One subsystem of Mergem of  translated to metanetx (mergem v1.1.0) (natJimenez/eukaryo_methods), a genome-scale metabolic model of an organism or community that the file does not name: 4 reactions and 32 genes.

reaction | equation | compartment | EC | gene rule | PMID
enolase | 2-phospho-D-glycerate ⇌ phosphoenolpyruvate + H2O | cytosol | - | gp_EGW__ZERO____SEVEN____NINE____NINE____SIX______FOUR____SIX______ONE__ or gp_EGV__NINE____SIX____SEVEN____ONE____ZERO______FOUR____SIX______ONE__ or gp_EGV__NINE____THREE____ZERO____TWO____THREE______FOUR____SIX______ONE__ or gp_EGV__NINE____TWO____NINE____SIX____NINE______FOUR____SIX______ONE__ or gp_EGW__ONE____THREE____SIX____THREE____FOUR______FOUR____SIX______ONE__ or gp_EGV__NINE____EIGHT____ONE____FIVE____FOUR______FOUR____SIX______ONE__ or gp_EGW__ZERO____ONE____EIGHT____SEVEN____THREE______FOUR____SIX______ONE__ or gp_EGV__NINE____NINE____FIVE____FIVE____ONE______FOUR____SIX______ONE__ or gp_EGW__ZERO____ONE____SEVEN____ONE____ZERO______FOUR____SIX______ONE__ or gp_EGW__ONE____FIVE____ZERO____SIX____FIVE______FOUR____SIX______ONE__ or gp_EGW__ZERO____FIVE____ZERO____FIVE____SIX______FOUR____SIX______ONE__ or gp_EGV__NINE____THREE____NINE____FOUR____THREE______FOUR____SIX______ONE__ or gp_EGV__NINE____TWO____ZERO____TWO____THREE______FOUR____SIX______ONE__ or gp_EGV__NINE____NINE____FIVE____FIVE____ZERO______FOUR____SIX______ONE__ or gp_EGV__NINE____SIX____FOUR____FOUR____NINE______FOUR____SIX______ONE__ or gp_EGV__NINE____EIGHT____FIVE____FOUR____EIGHT______FOUR____SIX______ONE__ or gp_EGW__ONE____THREE____SIX____THREE____TWO______FOUR____SIX______ONE__ or gp_EGW__ONE____THREE____SIX____THREE____THREE______FOUR____SIX______ONE__ | -
pyruvate kinase | H+ + phosphoenolpyruvate + ADP → pyruvate + ATP | cytosol | - | gp_EGW__ZERO____FOUR____SEVEN____THREE____TWO______FOUR____SIX______ONE__ or gp_EGW__ZERO____FOUR____FIVE____TWO____FIVE______FOUR____SIX______ONE__ or gp_EGV__NINE____ONE____NINE____THREE____EIGHT______FOUR____SIX______ONE__ or gp_EGW__ZERO____NINE____EIGHT____ONE____FOUR______FOUR____SIX______ONE__ or gp_EGV__NINE____FOUR____SIX____NINE____EIGHT______FOUR____SIX______ONE__ or gp_EGV__NINE____EIGHT____ZERO____SEVEN____SEVEN______FOUR____SIX______ONE__ or gp_EGW__ONE____FIVE____ONE____TWO____FIVE______FOUR____SIX______ONE__ | -
pyruvate dehydrogenase (NAD+) | pyruvate + NAD+ + CoA → acetyl-CoA + CO2 + NADH | cytosol | - | gp_EGW__ZERO____ONE____NINE____SEVEN____FOUR______FOUR____SIX______ONE__ or gp_EGV__NINE____EIGHT____FOUR____FIVE____NINE______FOUR____SIX______ONE__ | -
phosphoglycerate mutase | 2-phospho-D-glycerate ⇌ 3-phospho-D-glycerate | cytosol | - | gp_EGV__NINE____NINE____TWO____EIGHT____TWO______FOUR____SIX______ONE__ or gp_EGV__NINE____THREE____FOUR____SEVEN____FOUR______FOUR____SIX______ONE__ or gp_EGW__ZERO____EIGHT____SIX____ONE____NINE______FOUR____SIX______ONE__ or gp_EGV__NINE____EIGHT____FOUR____ZERO____FOUR______FOUR____SIX______ONE__ or gp_EGW__ONE____FOUR____ZERO____FIVE____FOUR______FOUR____SIX______ONE__ | -

Genes: gp_EGW__ZERO____SEVEN____NINE____NINE____SIX______FOUR____SIX______ONE__, gp_EGV__NINE____SIX____SEVEN____ONE____ZERO______FOUR____SIX______ONE__, gp_EGV__NINE____THREE____ZERO____TWO____THREE______FOUR____SIX______ONE__, gp_EGV__NINE____TWO____NINE____SIX____NINE______FOUR____SIX______ONE__, gp_EGW__ONE____THREE____SIX____THREE____FOUR______FOUR____SIX______ONE__, gp_EGV__NINE____EIGHT____ONE____FIVE____FOUR______FOUR____SIX______ONE__, gp_EGW__ZERO____ONE____EIGHT____SEVEN____THREE______FOUR____SIX______ONE__, gp_EGV__NINE____NINE____FIVE____FIVE____ONE______FOUR____SIX______ONE__, gp_EGW__ZERO____ONE____SEVEN____ONE____ZERO______FOUR____SIX______ONE__, gp_EGW__ONE____FIVE____ZERO____SIX____FIVE______FOUR____SIX______ONE__, gp_EGW__ZERO____FIVE____ZERO____FIVE____SIX______FOUR____SIX______ONE__, gp_EGV__NINE____THREE____NINE____FOUR____THREE______FOUR____SIX______ONE__, gp_EGV__NINE____TWO____ZERO____TWO____THREE______FOUR____SIX______ONE__, gp_EGV__NINE____NINE____FIVE____FIVE____ZERO______FOUR____SIX______ONE__, gp_EGV__NINE____SIX____FOUR____FOUR____NINE______FOUR____SIX______ONE__, gp_EGV__NINE____EIGHT____FIVE____FOUR____EIGHT______FOUR____SIX______ONE__, gp_EGW__ONE____THREE____SIX____THREE____TWO______FOUR____SIX______ONE__, gp_EGW__ONE____THREE____SIX____THREE____THREE______FOUR____SIX______ONE__, gp_EGV__NINE____NINE____TWO____EIGHT____TWO______FOUR____SIX______ONE__, gp_EGV__NINE____THREE____FOUR____SEVEN____FOUR______FOUR____SIX______ONE__, gp_EGW__ZERO____EIGHT____SIX____ONE____NINE______FOUR____SIX______ONE__, gp_EGV__NINE____EIGHT____FOUR____ZERO____FOUR______FOUR____SIX______ONE__, gp_EGW__ONE____FOUR____ZERO____FIVE____FOUR______FOUR____SIX______ONE__, gp_EGW__ZERO____FOUR____SEVEN____THREE____TWO______FOUR____SIX______ONE__, gp_EGW__ZERO____FOUR____FIVE____TWO____FIVE______FOUR____SIX______ONE__, gp_EGV__NINE____ONE____NINE____THREE____EIGHT______FOUR____SIX______ONE__, gp_EGW__ZERO____NINE____EIGHT____ONE____FOUR______FOUR____SIX______ONE__, gp_EGV__NINE____FOUR____SIX____NINE____EIGHT______FOUR____SIX______ONE__, gp_EGV__NINE____EIGHT____ZERO____SEVEN____SEVEN______FOUR____SIX______ONE__, gp_EGW__ONE____FIVE____ONE____TWO____FIVE______FOUR____SIX______ONE__, gp_EGW__ZERO____ONE____NINE____SEVEN____FOUR______FOUR____SIX______ONE__, gp_EGV__NINE____EIGHT____FOUR____FIVE____NINE______FOUR____SIX______ONE__

Subsystem: photosynthetic 3-hydroxybutanoate biosynthesis (engineered)